Model Exported from COBRA Toolbox (emilpaulitz/PCM): MetaCyc:sucrose biosynthesis I (from photosynthesis)
Organism: Arabidopsis thaliana
7 reactions and 21 genes.

- H2O, water + Fructose 1,6-bisphosphate -> Orthophosphate + 2 H+, proton + D-Fructose 6-phosphate in the chloroplast. D-Fructose-1,6-bisphosphate 1-phosphohydrolase (EC 3.1.3.11), encoded by EPI10_008117 or EPI10_022427 or lcl_SMMG02000005.1_prot_KAA3471911.1_4368.
- NAD+ + Orthophosphate + Glyceraldehyde 3-phosphate <-> NADH + H+, proton + 3-Phospho-D-glyceroyl phosphate in the chloroplast. D-glyceraldehyde-3-phosphate:NAD+ oxidoreductase (phosphorylating) (EC 1.2.1.12, 1.2.1.59), encoded by lcl_SMMG02000005.1_prot_KAA3476108.1_3989.
- Fructose 1,6-bisphosphate <-> 4 H+, proton + Dihydroxyacetone phosphate + Glyceraldehyde 3-phosphate in the chloroplast. D-fructose-1,6-bisphosphate D-glyceraldehyde-3-phosphate-lyase (glycerone-phosphate-forming) (EC 4.1.2.13), encoded by EPI10_009288 or EPI10_027717 or lcl_SMMG02000009.1_prot_KAA3461116.1_1588 or lcl_SMMG02000013.1_prot_KAA3453229.1_368.
- Adenosine 5-triphosphate + 3-Phosphoglycerate <-> Adenosine 5-diphosphate + 3-Phospho-D-glyceroyl phosphate in the chloroplast. ATP:3-phospho-D-glycerate 1-phosphotransferase (EC 2.7.2.3), encoded by EPI10_002293 or lcl_SMMG02000007.1_prot_KAA3467268.1_894 or lcl_SMMG02000007.1_prot_KAA3467269.1_893.
- alpha-D-Glucose 6-phosphate <-> D-Fructose 6-phosphate in the chloroplast. alpha-D-Glucose 6-phosphate ketol-isomerase (EC 5.3.1.9), encoded by EPI10_009888.
- UDP-Glucose + D-Fructose 6-phosphate -> Uridine diphosphate + H+, proton + Sucrose 6'-phosphate in the chloroplast. UDP-glucose:D-fructose-6-phosphate 2-alpha-D-glucosyltransferase (EC 2.4.1.14), encoded by Potri.018G124700 or Potri.018G025100 or Potri.006G064300 or Potri.017G057800 or Potri.013G095500 or Potri.001G317600. Evidence and GPR from Uniprot or BRENDA
- H2O, water + Sucrose 6'-phosphate -> Orthophosphate + 2 H+, proton + Sucrose in the chloroplast. sucrose-6F-phosphate phosphohydrolase (EC 3.1.3.24), encoded by Potri.006G199800 or Potri.008G013300 or Potri.016G066100. Evidence and GPR from Uniprot or BRENDA